Reactions with no subsystem in Syntrophothermus lipocalidus (strain DSM 12680 / TGB-C1) (part 3 of 4)
Subsystem of Path2Models BMID000000141397, a genome-scale metabolic model of Syntrophothermus lipocalidus (strain DSM 12680 / TGB-C1). It holds 499 reactions and 316 genes.

253. MNXR49698_i, EC 2.1.1.-
   S-adenosyl-L-homocysteine + a methylated methyl acceptor <-> S-adenosyl-L-methionine + a demethylated methyl acceptor  (intracellular)

254. MNXR37816_i, EC 2.1.1.131
   H(+) + S-adenosyl-L-methionine + cobalt-precorrin-3 <-> S-adenosyl-L-homocysteine + cobalt-precorrin-4  (intracellular)
   Genes: MetaCyc_GHUR_62_MONOMER or MetaCyc_GHUR_940_MONOMER

255. MNXR37817_i, EC 2.1.1.133
   S-adenosyl-L-homocysteine + cobalt-precorrin-5A <-> S-adenosyl-L-methionine + cobalt-precorrin-4  (intracellular)
   Genes: MetaCyc_GHUR_942_MONOMER

256. R02961, EC 2.1.1.72
   H(+) + DNA-6-Methyl-Amino-Purines + S-adenosyl-L-homocysteine <-> DNA-Adenines + S-adenosyl-L-methionine  (intracellular)
   Genes: MetaCyc_GHUR_1147_MONOMER

257. MNXR36765_i, EC 2.1.1.131
   2 H(+) + precorrin-4(8-) + S-adenosyl-L-homocysteine <-> S-adenosyl-L-methionine + precorrin-3B  (intracellular)
   Genes: MetaCyc_GHUR_940_MONOMER

258. MNXR57541_i, EC 2.1.1.221
   H(+) + S-adenosyl-L-homocysteine + N1-methylguanine9 in tRNA <-> guanine9 in tRNA + S-adenosyl-L-methionine  (intracellular)
   Genes: MetaCyc_GHUR_929_MONOMER

259. MNXR57540_i, EC 2.1.1.228
   H(+) + S-adenosyl-L-homocysteine + N1-methylguanine37 in tRNA <-> guanine37 in tRNA + S-adenosyl-L-methionine  (intracellular)
   Genes: MetaCyc_GHUR_929_MONOMER

260. MNXR20781_i, EC 1.97.1.-
   S-adenosyl-L-methionine + an inactive ribonucleoside triphosphate reductase <-> an active ribonucleoside triphosphate reductase + 5'-deoxyadenosine + L-methionine zwitterion  (intracellular)
   Genes: MetaCyc_GHUR_832_MONOMER

261. MNXR61744_i, EC 3.4.11.18
   H2O + a protein with N-terminal methionine <-> L-methionine zwitterion + a peptide  (intracellular)
   Genes: MetaCyc_GHUR_2263_MONOMER

262. MNXR24120_i, EC 2.4.99.17
   2 H(+) + an epoxyqueuosine34 in tRNA + adenine + L-methionine zwitterion <-> a 7-aminomethyl-7-deazaguanosine34 in tRNA + S-adenosyl-L-methionine  (intracellular)
   Genes: MetaCyc_GHUR_766_MONOMER

263. MNXR63854_i, EC 2.4.2.29
   7-ammoniomethyl-7-deazaguanine + a guanine34 in tRNA <-> a 7-aminomethyl-7-deazaguanosine34 in tRNA + guanine  (intracellular)
   Genes: MetaCyc_GHUR_767_MONOMER

264. MNXR62085_i, EC 2.4.2.29
   H(+) + queuine + a guanine34 in tRNA <-> guanine + queuosine at position 34 of a tRNA  (intracellular)
   Genes: MetaCyc_GHUR_767_MONOMER

265. MNXR49556_i
   an epoxyqueuosine34 in tRNA <-> queuosine at position 34 of a tRNA  (intracellular)

266. MNXR24172_i, EC 3.2.2.1
   H2O + guanosine <-> aldehydo-D-ribose + guanine  (intracellular)

267. MNXR20082_i, EC 3.2.2.7
   H2O + adenosine <-> adenine + aldehydo-D-ribose  (intracellular)

268. MNXR24255_i
   beta-D-ribose <-> aldehydo-D-ribose  (intracellular)

269. MNXR5507_i, EC 3.2.2.-
   H2O + cytidine <-> aldehydo-D-ribose + cytosine  (intracellular)

270. MNXR6175_i, EC 3.2.2.3
   H2O + uridine <-> uracil + aldehydo-D-ribose  (intracellular)

271. MNXR1632_i, EC 2.1.1.64
   H(+) + S-adenosyl-L-homocysteine + ubiquinol-8 <-> S-adenosyl-L-methionine + 3-demethylubiquinol-8  (intracellular)

272. MNXR61903_i, EC 2.1.1.80
   S-adenosyl-L-methionine + peptidyl-glutamate <-> a protein-L-glutamate--O5-methyl-ester + S-adenosyl-L-homocysteine  (intracellular)
   Genes: MetaCyc_GHUR_1443_MONOMER or MetaCyc_GHUR_1766_MONOMER

273. MNXR62022_i, EC 3.1.1.61
   methanol + peptidyl-glutamate <-> a protein-L-glutamate--O5-methyl-ester + H2O  (intracellular)
   Genes: MetaCyc_GHUR_996_MONOMER or MetaCyc_GHUR_1774_MONOMER

274. S-adenosyl-L-methionine:tRNA 5-methylaminomethyl-2-thiouridine methyltransferase, EC 2.1.1.61
   H(+) + S-adenosyl-L-homocysteine + tRNA containing 5-methylaminomethyl-2-thiouridylate <-> S-adenosyl-L-methionine + a tRNA containing 5-aminomethyl-2-thiouridine  (intracellular)
   Genes: MetaCyc_GHUR_364_MONOMER

275. MNXR5286_i, EC 2.1.1.107
   H(+) + 2 S-adenosyl-L-homocysteine + precorrin-2(7-) <-> 2 S-adenosyl-L-methionine + uroporphyrinogen III(8-)  (intracellular)
   Genes: MetaCyc_GHUR_38_MONOMER

276. RXN-13826
   precorrin-7: C44H52N4O14 + S-adenosyl-L-methionine <-> precorrin-8X(7-) + S-adenosyl-L-homocysteine + 2 H(+)  (intracellular)

277. MNXR32316_i, EC 2.1.1.152
   H(+) + S-adenosyl-L-homocysteine + acetate + precorrin-6A <-> precorrin-5(8-) + S-adenosyl-L-methionine + H2O  (intracellular)
   Genes: MetaCyc_GHUR_946_MONOMER

278. MNXR2930_i, EC 2.1.1.10
   H(+) + 2 L-methionine zwitterion <-> S-methyl-L-methionine zwitterion + homocysteine zwitterion  (intracellular)
   Genes: MetaCyc_GHUR_752_MONOMER

279. MNXR61786_i, EC 3.4.21.89
   H2O + a peptide with a leader sequence <-> a leader sequence + a peptide  (intracellular)
   Genes: MetaCyc_GHUR_1230_MONOMER

280. MNXR61801_i, EC 3.4.23.43
   a cleaved type IV prepillin + a peptide <-> a type IV prepillin  (intracellular)
   Genes: MetaCyc_GHUR_1208_MONOMER

281. MNXR61742_i, EC 3.4.11.15, 3.4.11.20, 3.4.11.21, 3.4.11.3, 3.4.11.6, 3.4.18.1, 3.4.21.-, 3.4.21.1, 3.4.21.10, 3.4.21.100, 3.4.21.102, 3.4.21.103, 3.4.21.106, 3.4.21.107, 3.4.21.108, 3.4.21.109, 3.4.21.112, 3.4.21.117, 3.4.21.118, 3.4.21.12, 3.4.21.19, 3.4.21.2, 3.4.21.20, 3.4.21.25, 3.4.21.26, 3.4.21.3, 3.4.21.34, 3.4.21.35, 3.4.21.36, 3.4.21.37, 3.4.21.39, 3.4.21.4, 3.4.21.48, 3.4.21.49, 3.4.21.50, 3.4.21.53, 3.4.21.57, 3.4.21.59, 3.4.21.61, 3.4.21.62, 3.4.21.63, 3.4.21.64, 3.4.21.65, 3.4.21.66, 3.4.21.67, 3.4.21.70, 3.4.21.71, 3.4.21.76, 3.4.21.78, 3.4.21.79, 3.4.21.80, 3.4.21.81, 3.4.21.82, 3.4.21.90, 3.4.21.91, 3.4.21.92, 3.4.21.93, 3.4.21.94, 3.4.21.96, 3.4.21.97, 3.4.21.99, 3.4.22.1, 3.4.22.10, 3.4.22.15, 3.4.22.16, 3.4.22.2, 3.4.22.25, 3.4.22.27, 3.4.22.3, 3.4.22.30, 3.4.22.31, 3.4.22.32, 3.4.22.33, 3.4.22.34, 3.4.22.35, 3.4.22.37, 3.4.22.38, 3.4.22.39, 3.4.22.41, 3.4.22.42, 3.4.22.43, 3.4.22.44, 3.4.22.46, 3.4.22.47, 3.4.22.48, 3.4.22.50, 3.4.22.51, 3.4.22.52, 3.4.22.6, 3.4.22.67, 3.4.22.7, 3.4.22.8, 3.4.23.1, 3.4.23.12, 3.4.23.16, 3.4.23.18, 3.4.23.19, 3.4.23.2, 3.4.23.20, 3.4.23.21, 3.4.23.22, 3.4.23.23, 3.4.23.24, 3.4.23.25, 3.4.23.26, 3.4.23.28, 3.4.23.29, 3.4.23.3, 3.4.23.30, 3.4.23.31, 3.4.23.32, 3.4.23.34, 3.4.23.40, 3.4.23.41, 3.4.23.42, 3.4.23.44, 3.4.23.47, 3.4.23.49, 3.4.23.5, 3.4.24.1, 3.4.24.11, 3.4.24.12, 3.4.24.15, 3.4.24.17, 3.4.24.18, 3.4.24.20, 3.4.24.21, 3.4.24.22, 3.4.24.23, 3.4.24.24, 3.4.24.25, 3.4.24.26, 3.4.24.27, 3.4.24.28, 3.4.24.29, 3.4.24.30, 3.4.24.31, 3.4.24.33, 3.4.24.34, 3.4.24.35, 3.4.24.36, 3.4.24.37, 3.4.24.38, 3.4.24.39, 3.4.24.40, 3.4.24.41, 3.4.24.42, 3.4.24.43, 3.4.24.44, 3.4.24.45, 3.4.24.46, 3.4.24.47, 3.4.24.48, 3.4.24.49, 3.4.24.50, 3.4.24.51, 3.4.24.52, 3.4.24.53, 3.4.24.54, 3.4.24.6, 3.4.24.60, 3.4.24.61, 3.4.24.62, 3.4.24.63, 3.4.24.65, 3.4.24.66, 3.4.24.67, 3.4.24.69, 3.4.24.72, 3.4.24.73, 3.4.24.74, 3.4.24.78, 3.4.24.81, 3.4.24.83, 3.4.24.85, 3.4.25.1, 5.3.4.1
   protein polypeptide chain <-> a peptide  (intracellular)
   Genes: MetaCyc_GHUR_1136_MONOMER or MetaCyc_GHUR_913_MONOMER or MetaCyc_GHUR_326_MONOMER or MetaCyc_GHUR_327_MONOMER or MetaCyc_GHUR_324_MONOMER

282. MNXR61806_i, EC 3.4.24.32, 3.5.1.28
   H2O + peptidoglycan <-> N-acetylmuramate + a peptide  (intracellular)
   Genes: MetaCyc_GHUR_1715_MONOMER or MetaCyc_GHUR_2248_MONOMER

283. MNXR61809_i, EC 3.4.24.57
   H2O + a O-sialoglycoprotein <-> a peptide  (intracellular)
   Genes: MetaCyc_GHUR_574_MONOMER

284. MNXR63219_i
   H(+) + a 2(R)-hydroperoxy fatty acid <-> CO(2) + H2O + fatty aldehyde  (intracellular)

285. MNXR63796_i, EC 2.3.1.41
   H(+) + a dodecanoyl-[acp] + malonyl-CoA <-> CoA + CO(2) + a 3-oxo-myristoyl-[acp]  (intracellular)
   Genes: MetaCyc_GHUR_1469_MONOMER or MetaCyc_GHUR_1474_MONOMER

286. MNXR64033_i, EC 2.3.1.41
   a cis-delta7-C26:1-[acp] + a malonyl-[acp] <-> a cis-delta9-3-oxo-C28:1-[acp] + CO(2) + holo-[acyl-carrier protein]  (intracellular)
   Genes: MetaCyc_GHUR_1469_MONOMER or MetaCyc_GHUR_1474_MONOMER

287. MNXR37413_i, EC 2.3.1.41
   a 3-oxo-pimelyl-[acp] methyl ester + CO(2) + holo-[acyl-carrier protein] <-> a glutaryl-[acp] methyl ester + a malonyl-[acp]  (intracellular)
   Genes: MetaCyc_GHUR_1469_MONOMER or MetaCyc_GHUR_1474_MONOMER

288. MNXR64084_i, EC 2.3.1.41
   a cis-delta15-C34:1-[acp] + a malonyl-[acp] <-> a cis-delta17-3-oxo-C36:1-[acp] + CO(2) + holo-[acyl-carrier protein]  (intracellular)
   Genes: MetaCyc_GHUR_1469_MONOMER or MetaCyc_GHUR_1474_MONOMER

289. MNXR64009_i, EC 2.3.1.41
   a cis-delta17-C36:1-[acp] + a malonyl-[acp] <-> a cis-delta19-3-oxo-C38:1-[acp] + CO(2) + holo-[acyl-carrier protein]  (intracellular)
   Genes: MetaCyc_GHUR_1469_MONOMER or MetaCyc_GHUR_1474_MONOMER

290. MNXR64020_i, EC 2.3.1.41
   a cis-delta11-3-oxo-C30:1-[acp] + CO(2) + holo-[acyl-carrier protein] <-> a cis-delta9-C28:1-[acp] + a malonyl-[acp]  (intracellular)
   Genes: MetaCyc_GHUR_1469_MONOMER or MetaCyc_GHUR_1474_MONOMER

291. MNXR64045_i, EC 2.3.1.41
   a cis-delta5-C24:1-[acp] + a malonyl-[acp] <-> a cis-delta7-3-oxo-C26:1-[acp] + CO(2) + holo-[acyl-carrier protein]  (intracellular)
   Genes: MetaCyc_GHUR_1469_MONOMER or MetaCyc_GHUR_1474_MONOMER

292. MNXR37885_i, EC 2.3.1.41
   CO(2) + a 3-oxo-palmitoyl-[acp] + holo-[acyl-carrier protein] <-> a myristoyl-[acp] + a malonyl-[acp]  (intracellular)

293. MNXR23953_i, EC 1.3.1.9
   H(+) + NADH(2-) + a trans tetradec-2-enoyl-[acp] <-> a myristoyl-[acp] + NAD(+)  (intracellular)

294. MNXR63797_i, EC 2.3.1.41
   H(+) + a myristoyl-[acp] + malonyl-CoA <-> CoA + CO(2) + a 3-oxo-palmitoyl-[acp]  (intracellular)
   Genes: MetaCyc_GHUR_1469_MONOMER or MetaCyc_GHUR_1474_MONOMER

295. MNXR20389_i, EC 1.4.4.2
   glycine + a [glycine-cleavage complex H protein] N6-lipoyl-L-lysine <-> a [glycine-cleavage complex H protein] N6-aminomethyldihydrolipoyl-L-lysine + CO(2)  (intracellular)

296. MNXR20390_i, EC 2.1.2.10
   a [glycine-cleavage complex H protein] N6-aminomethyldihydrolipoyl-L-lysine + (6S)-5,6,7,8-tetrahydrofolate <-> a [glycine-cleavage complex H protein] N6-dihydrolipoyl-L-lysine + NH4(+) + (6R)-5,10-methylenetetrahydrofolate  (intracellular)

297. MNXR23378_i, EC 1.8.1.4
   H(+) + NADH(2-) + a [glycine-cleavage complex H protein] N6-lipoyl-L-lysine <-> a [glycine-cleavage complex H protein] N6-dihydrolipoyl-L-lysine + NAD(+)  (intracellular)
   Genes: MetaCyc_GHUR_2232_MONOMER

298. MNXR23952_i, EC 1.3.1.9
   H(+) + NADH(2-) + a trans dodec-2-enoyl-[acp] <-> a dodecanoyl-[acp] + NAD(+)  (intracellular)

299. MNXR23949_i, EC 1.3.1.9
   H(+) + NADH(2-) + a trans hex-2-enoyl-[acp] <-> a hexanoyl-[acp] + NAD(+)  (intracellular)

300. MNXR63793_i, EC 2.3.1.41
   H(+) + a hexanoyl-[acp] + malonyl-CoA <-> CoA + CO(2) + a 3-oxo-octanoyl-[acp]  (intracellular)
   Genes: MetaCyc_GHUR_1469_MONOMER or MetaCyc_GHUR_1474_MONOMER

301. MNXR64034_i, EC 2.3.1.41
   a cis-delta11-C30:1-[acp] + a malonyl-[acp] <-> a cis-delta13-3-oxo-C32:1-[acp] + CO(2) + holo-[acyl-carrier protein]  (intracellular)
   Genes: MetaCyc_GHUR_1469_MONOMER or MetaCyc_GHUR_1474_MONOMER

302. MNXR64047_i, EC 2.3.1.41
   a cis-delta13-C32:1-[acp] + a malonyl-[acp] <-> a cis-delta15-3-oxo-C34:1-[acp] + CO(2) + holo-[acyl-carrier protein]  (intracellular)
   Genes: MetaCyc_GHUR_1469_MONOMER or MetaCyc_GHUR_1474_MONOMER

303. MNXR64038_i, EC 2.3.1.41
   a cis-docos-3-enoyl-[acp] + a malonyl-[acp] <-> a cis-delta5-3-oxo-C24:1-[acp] + CO(2) + holo-[acyl-carrier protein]  (intracellular)
   Genes: MetaCyc_GHUR_1469_MONOMER or MetaCyc_GHUR_1474_MONOMER

304. MNXR47463_i, EC 2.3.1.41
   CO(2) + an acetoacetyl-[acp] + holo-[acyl-carrier protein] <-> acetyl-[acyl-carrier protein] + a malonyl-[acp]  (intracellular)

305. MNXR20554_i, EC 1.2.4.4
   (S)-3-methyl-2-oxovalerate + an [apo BCAA dehydrogenase E2 protein] N6-lipoyl-L-lysine <-> [lipoamide acyltransferase] N6-S-[2-methylbutanoyl]dihydrolipoyl-L-lysine + CO(2)  (intracellular)

306. MNXR37192_i, EC 2.3.1.168
   2-methylbutanoyl-CoA + an [apo BCAA dehydrogenase E2 protein] N6-dihydrolipoyl-L-lysine <-> [lipoamide acyltransferase] N6-S-[2-methylbutanoyl]dihydrolipoyl-L-lysine + CoA  (intracellular)

307. (S)-3-methyl-2-oxopentanoate:NAD+ 2-oxidoreductase (CoA-methylbutanoylating), EC 1.2.1.-, 1.2.1.25
   CoA + (S)-3-methyl-2-oxovalerate + NAD(+) <-> NADH(2-) + CO(2) + 2-methylbutanoyl-CoA  (intracellular)
   Genes: MetaCyc_GHUR_2232_MONOMER

308. MNXR36760_i, EC 1.3.8.5
   an oxidized electron-transfer flavoprotein + 2-methylbutanoyl-CoA <-> a reduced electron-transfer flavoprotein + 2-methylbut-2-enoyl-CoA  (intracellular)

309. MNXR61470_i, EC 1.5.5.1
   a reduced electron-transfer flavoprotein + L-glutamine residue <-> an ubiquinol + an oxidized electron-transfer flavoprotein  (intracellular)
   Genes: MetaCyc_GHUR_469_MONOMER

310. MNXR63940_i, EC 1.7.99.4
   nitrite + H2O + L-glutamine residue <-> an ubiquinol + nitrate  (intracellular)
   Genes: MetaCyc_GHUR_1458_MONOMER

311. MNXR63948_i, EC 1.3.5.2, 1.3.99.11
   (S)-dihydroorotate + L-glutamine residue <-> an ubiquinol + orotate  (intracellular)
   Genes: MetaCyc_GHUR_860_MONOMER

312. MNXR63912_i, EC 1.6.5.3, 1.6.5.9
   H(+) + NADH(2-) + L-glutamine residue <-> an ubiquinol + NAD(+)  (intracellular)
   Genes: MetaCyc_GHUR_259_MONOMER or MetaCyc_GHUR_265_MONOMER

313. MNXR62045_i, EC 1.6.5.3
   5 H(+) + NADH(2-) + L-glutamine residue <-> 4 H(+) + an ubiquinol + NAD(+)  (intracellular)
   Genes: MetaCyc_GHUR_133_MONOMER or MetaCyc_GHUR_259_MONOMER or MetaCyc_GHUR_265_MONOMER or MetaCyc_GHUR_266_MONOMER or MetaCyc_GHUR_267_MONOMER or MetaCyc_GHUR_268_MONOMER or MetaCyc_GHUR_269_MONOMER or MetaCyc_GHUR_671_MONOMER or MetaCyc_GHUR_2146_MONOMER

314. MNXR23934_i, EC 1.3.1.9
   H(+) + NADH(2-) + a trans-octadec-2-enoyl-[acp] <-> a stearoyl-[acp] + NAD(+)  (intracellular)

315. MNXR26379_i, EC 1.17.1.4
   2 H(+) + NADH(2-) + urate <-> 9H-xanthine + H2O + NAD(+)  (intracellular)

316. MNXR61938_i, EC 6.5.1.2
   DNA + NAD(+) + (deoxynucleotides)(m) <-> AMP + beta-nicotinamide D-ribonucleotide + (deoxynucleotides)(m)  (intracellular)
   Genes: MetaCyc_GHUR_632_MONOMER

317. MNXR61473_i, EC 1.8.1.4
   H(+) + NADH(2-) + a [lipoyl-carrier protein] N6-lipoyl-L-lysine <-> a [lipoyl-carrier protein] N6-dihydrolipoyl-L-lysine + NAD(+)  (intracellular)
   Genes: MetaCyc_GHUR_2232_MONOMER

318. MNXR22918_i, EC 1.8.1.4
   H(+) + NADH(2-) + an [apo BCAA dehydrogenase E2 protein] N6-lipoyl-L-lysine <-> an [apo BCAA dehydrogenase E2 protein] N6-dihydrolipoyl-L-lysine + NAD(+)  (intracellular)

319. L-Histidinol:NAD+ oxidoreductase, EC 1.1.1.23
   3 H(+) + 2 NADH(2-) + L-histidine zwitterion <-> L-histidinol(1+) + H2O + 2 NAD(+)  (intracellular)
   Genes: MetaCyc_GHUR_625_MONOMER

320. Dihydrolipoamide:NAD+ oxidoreductase, EC 1.8.1.4
   H(+) + NADH(2-) + lipoamide <-> (R)-dihydrolipoamide + NAD(+)  (intracellular)
   Genes: MetaCyc_GHUR_2232_MONOMER

321. RXN-13872
   NAD(+) <-> cyclic ADP-ribose: C15H20N5O13P2 + nicotinamide  (intracellular)

322. RXN-13873
   cyclic ADP-ribose: C15H20N5O13P2 + H2O <-> ADP-D-ribose + H(+)  (intracellular)

323. MNXR22345_i, EC 1.1.1.35
   H(+) + NADH(2-) + 3-[(3aS,4S,5R,7aS)-5-hydroxy-7a-methyl-1-oxo-octahydro-1H-inden-4-yl]-3-oxopropanoyl-CoA <-> NAD(+) + 3-[(3aS,4S,5R,7aS)-5-hydroxy-7a-methyl-1-oxo-octahydro-1H-inden-4-yl]-3-hydroxypropanoyl-CoA  (intracellular)

324. MNXR22344_i, EC 4.2.1.-
   H2O + (2E)-3-[(3aS,4S,5R,7aS)-5-hydroxy-7a-methyl-1-oxo-octahydro-1H-inden-4-yl]prop-2-enoyl-CoA <-> 3-[(3aS,4S,5R,7aS)-5-hydroxy-7a-methyl-1-oxo-octahydro-1H-inden-4-yl]-3-hydroxypropanoyl-CoA  (intracellular)

325. MNXR61443_i, EC 1.1.1.178
   H(+) + NADH(2-) + 2-methylacetoacetyl-CoA(4-) <-> 2-methyl-3-hydroxybutyryl-CoA + NAD(+)  (intracellular)
   Genes: MetaCyc_GHUR_2030_MONOMER

326. MNXR64201_i, EC 4.2.1.17
   H2O + 2-methylbut-2-enoyl-CoA <-> 2-methyl-3-hydroxybutyryl-CoA  (intracellular)
   Genes: MetaCyc_GHUR_473_MONOMER or MetaCyc_GHUR_502_MONOMER or MetaCyc_GHUR_497_MONOMER or MetaCyc_GHUR_593_MONOMER

327. MNXR20180_i, EC 1.3.8.1
   crotonoyl-CoA(4-) + a reduced electron-transfer flavoprotein <-> an oxidized electron-transfer flavoprotein + butanoyl-CoA  (intracellular)
   Genes: MetaCyc_GHUR_2156_MONOMER

328. MNXR61623_i, EC 2.8.3.9
   acetoacetate + butanoyl-CoA <-> butyrate + acetoacetyl-CoA  (intracellular)
   Genes: MetaCyc_GHUR_1260_MONOMER

329. MNXR61851_i, EC 2.3.1.9
   CoA + acetoacetyl-CoA <-> 2 acetyl-CoA(4-)  (intracellular)
   Genes: MetaCyc_GHUR_590_MONOMER or MetaCyc_GHUR_1131_MONOMER or MetaCyc_GHUR_294_MONOMER or MetaCyc_GHUR_477_MONOMER or MetaCyc_GHUR_491_MONOMER or MetaCyc_GHUR_511_MONOMER or MetaCyc_GHUR_899_MONOMER or MetaCyc_GHUR_2028_MONOMER or MetaCyc_GHUR_2031_MONOMER or MetaCyc_GHUR_2132_MONOMER

330. MNXR21332_i, EC 2.3.1.16
   CoA + 4-hydroxybenzoyl-acetyl-CoA <-> acetyl-CoA(4-) + 4-hydroxybenzoyl-CoA(4-)  (intracellular)
   Genes: MetaCyc_GHUR_590_MONOMER

331. MNXR61853_i, EC 2.3.1.169
   CoA + a [methyl-Co(III) corrinoid Fe-S protein] + carbon monoxide <-> acetyl-CoA(4-) + a [Co(I) corrinoid Fe-S protein]  (intracellular)

332. MNXR20546_i, EC 2.1.1.258
   5-methyltetrahydrofolate(2-) + a [Co(I) corrinoid Fe-S protein] <-> (6S)-5,6,7,8-tetrahydrofolate + a [methyl-Co(III) corrinoid Fe-S protein]  (intracellular)

333. MNXR61490_i, EC 2.1.1.74
   H(+) + a tRNA containing 5-methyluridine54 + (6S)-5,6,7,8-tetrahydrofolate + FAD <-> (6R)-5,10-methylenetetrahydrofolate + FADH2 + a tRNA uridine54  (intracellular)
   Genes: MetaCyc_GHUR_964_MONOMER

334. MNXR62026_i, EC 2.1.2.9
   (6S)-5,6,7,8-tetrahydrofolate + N-formylmethionyl-tRNA(fMet) <-> 10-formyltetrahydrofolate(2-) + L-methionyl-tRNA(fMet)  (intracellular)
   Genes: MetaCyc_GHUR_879_MONOMER

335. MNXR22346_i, EC 3.1.2.-
   H2O + 3-[(3aS,4S,5R,7aS)-5-hydroxy-7a-methyl-1-oxo-octahydro-1H-inden-4-yl]-3-oxopropanoyl-CoA <-> H(+) + 3-[(3aS,4S,5R,7aS)-5-hydroxy-7a-methyl-1-oxo-octahydro-1H-indene-4-carboxylate + acetyl-CoA(4-)  (intracellular)

336. MNXR22348_i
   NADH(2-) + H2O <-> (6S)-6beta-hydroxy-1,4,5,6-tetrahydronicotinamide adenine dinucleotide  (intracellular)

337. MNXR22349_i
   NADH(2-) + H2O <-> (6R)-6beta-hydroxy-1,4,5,6-tetrahydronicotinamide adenine dinucleotide  (intracellular)

338. MNXR61515_i, EC 2.3.2.13
   an alkylamine + a [protein]-L-glutamine <-> NH4(+) + a protein-N5-alkylglutamine  (intracellular)
   Genes: MetaCyc_GHUR_1284_MONOMER

339. MNXR61902_i, EC 3.5.1.44
   H2O + a [protein]-L-glutamine <-> NH4(+) + peptidyl-glutamate  (intracellular)
   Genes: MetaCyc_GHUR_1000_MONOMER

340. MNXR24226_i
   H(+) + NH4(+) <-> NH4(+)  (intracellular)

341. MNXR62931_i, EC 1.4.3.19
   H(+) + 2-iminoacetate + H2O <-> NH4(+) + glyoxylate  (intracellular)

342. MNXR37249_i, EC 3.5.4.8
   H2O + 4-aminoimidazole <-> 2 H(+) + NH4(+) + 4-imidazolone  (intracellular)

343. MNXR37275_i, EC 3.5.2.-
   H(+) + H2O + 4-imidazolone <-> N-formimidoylglycine zwitterion  (intracellular)

344. hydrogen:(acceptor) oxidoreductase, EC 1.12.1.2, 1.12.2.1, 1.12.99.6
   AH2 <-> an oxidized electron acceptor + H2  (intracellular)
   Genes: MetaCyc_GHUR_399_MONOMER or MetaCyc_GHUR_397_MONOMER

345. MNXR63898_i, EC 1.12.99.6
   2 H(+) + H2 + a menaquinone <-> 2 H(+) + a menaquinol  (intracellular)
   Genes: MetaCyc_GHUR_398_MONOMER or MetaCyc_GHUR_397_MONOMER

346. MNXR52112_i, EC 1.3.5.4
   succinate(2-) + a menaquinone <-> a menaquinol + fumarate(2-)  (intracellular)
   Genes: MetaCyc_GHUR_233_MONOMER or MetaCyc_GHUR_1221_MONOMER or MetaCyc_GHUR_1414_MONOMER

347. MNXR63934_i, EC 1.3.5.3
   protoporphyrinogen(2-) + 3 a menaquinone <-> 3 a menaquinol + Protoporphyrin  (intracellular)

348. MNXR22505_i, EC 4.3.2.1
   L-canavanine + fumarate(2-) <-> canavaninosuccinate  (intracellular)
   Genes: MetaCyc_GHUR_2219_MONOMER

349. 2-Acetolactate pyruvate-lyase (carboxylating), EC 2.2.1.6
   pyruvate + 2-Hydroxyethyl-ThPP <-> H(+) + 2-acetyllactate + Thiamine diphosphate  (intracellular)
   Genes: Slip_2161 or Slip_2162

350. MNXR57101_i, EC 2.7.6.2
   H(+) + AMP + Thiamine diphosphate <-> ATP + thiamine(1+)  (intracellular)
   Genes: MetaCyc_GHUR_455_MONOMER

351. MNXR5047_i, EC 3.1.3.2
   H2O + thiamine(1+) monophosphate(2-) <-> thiamine(1+) + phosphate  (intracellular)
   Genes: MetaCyc_GHUR_562_MONOMER

352. MNXR62024_i, EC 1.3.8.-
   H(+) + isobutyryl-CoA + FAD <-> H(+) + FADH2 + methylacrylyl-CoA  (intracellular)
   Genes: MetaCyc_GHUR_594_MONOMER

353. MNXR62029_i, EC 4.2.1.17
   H2O + methylacrylyl-CoA <-> 3-hydroxy-2-methylpropanoyl-CoA(4-)  (intracellular)
   Genes: MetaCyc_GHUR_473_MONOMER or MetaCyc_GHUR_502_MONOMER or MetaCyc_GHUR_497_MONOMER or MetaCyc_GHUR_593_MONOMER

354. 3-Hydroxy-2-methylpropanoyl-CoA hydrolase, EC 3.1.2.4
   H(+) + CoA + 3-hydroxy-2-isobutyrate <-> 3-hydroxy-2-methylpropanoyl-CoA(4-) + H2O  (intracellular)
   Genes: MetaCyc_GHUR_502_MONOMER

355. MNXR22800_i
   2 a biotinylated [BCCP monomer] <-> a biotinylated [BCCP dimer]  (intracellular)

356. O3-Acetyl-L-serine acetate-lyase (adding hydrogen sulfide), EC 2.5.1.47
   2 H(+) + acetate + L-selenocysteine zwitterion <-> H(+) + O-acetyl-L-serine zwitterion + hydrogen selenide  (intracellular)
   Genes: MetaCyc_GHUR_255_MONOMER or MetaCyc_GHUR_1720_MONOMER

357. MNXR49832_i, EC 2.8.1.7
   L-cysteine zwitterion + a [ThiI sulfur-carrier protein]-L-cysteine <-> a [ThiI sulfur-carrier protein]-S-sulfanylcysteine + L-alanine zwitterion  (intracellular)
   Genes: MetaCyc_GHUR_286_MONOMER

358. MNXR24016_i
   a ThiI sulfur-carrier protein + AMP + a thiocarboxy-adenylated-[ThiS-Protein] <-> a [ThiI sulfur-carrier protein]-S-sulfanylcysteine + a carboxy-adenylated-[ThiS sulfur-carrier protein]  (intracellular)

359. MNXR22265_i
   AMP + an L-cysteine desulfurase + a thiocarboxy-adenylated-[ThiS-Protein] <-> an [L-cysteine desulfurase]-S-sulfanyl-L-cysteine + a carboxy-adenylated-[ThiS sulfur-carrier protein]  (intracellular)

360. MNXR49618_i
   an L-cysteine desulfurase + S-sulfanyl-[acceptor] <-> an [L-cysteine desulfurase]-S-sulfanyl-L-cysteine + a sulfur acceptor  (intracellular)
   Genes: MetaCyc_GHUR_286_MONOMER

361. MNXR24160_i, EC 2.8.1.7
   L-cysteine zwitterion + an L-cysteine desulfurase <-> L-alanine zwitterion + an [L-cysteine desulfurase]-S-sulfanyl-L-cysteine  (intracellular)
   Genes: MetaCyc_GHUR_286_MONOMER

362. MNXR62633_i, EC 2.8.1.7
   H(+) + L-cysteine zwitterion + a sulfur acceptor <-> L-alanine zwitterion + S-sulfanyl-[acceptor]  (intracellular)
   Genes: MetaCyc_GHUR_286_MONOMER

363. 2'-Deoxyribonucleoside diphosphate:oxidized-thioredoxin 2'-oxidoreductase, EC 1.17.4.1
   thioredoxin + ribonucleoside diphosphate <-> thioredoxin disulfide + H2O + 2'-deoxyribonucleoside diphosphate  (intracellular)
   Genes: MetaCyc_GHUR_2023_MONOMER

364. diphosphate phosphohydrolase, EC 3.6.1.1
   H(+) + 2 phosphate <-> diphosphate(3-) + H2O  (intracellular)
   Genes: MetaCyc_GHUR_489_MONOMER or MetaCyc_GHUR_1885_MONOMER

365. MNXR63945_i, EC 3.1.7.2
   H(+) + diphosphate(3-) + GTP <-> H(+) + guanosine 3'-diphosphate 5'-triphosphate + H2O  (intracellular)
   Genes: MetaCyc_GHUR_786_MONOMER

366. MNXR24304_i, EC 2.1.3.-
   diphosphate(3-) + AMP + MONOMER0-4166 + phosphate <-> carbamoyl phosphate(2-) + EG10487-MONOMER + ATP  (intracellular)
   Genes: MetaCyc_GHUR_401_MONOMER

367. MNXR20176_i, EC 6.3.4.15
   a biotinylated [BCCP monomer] + diphosphate(3-) + AMP <-> a [biotin-carboxyl-carrier protein monomer] + ATP + biotin  (intracellular)
   Genes: MetaCyc_GHUR_1309_MONOMER or MetaCyc_GHUR_2230_MONOMER

368. MNXR62383_i, EC 2.5.1.-
   Geranylgeranyl diphosphate + 3 Isopentenyl diphosphate <-> 3 diphosphate(3-) + all-trans-Heptaprenyl diphosphate  (intracellular)
   Genes: MetaCyc_GHUR_228_MONOMER

369. MNXR63196_i, EC 6.3.4.19
   2 H(+) + diphosphate(3-) + AMP + a [tRNAIle2]-2-lysidine34 <-> a [tRNAIle2]-cytidine34 + ATP + L-lysinium(1+)  (intracellular)
   Genes: MetaCyc_GHUR_137_MONOMER

370. MNXR22341_i, EC 6.2.1.3
   diphosphate(3-) + AMP + 3-[(3aS,4S,7aS)-7a-methyl-1,5-dioxo-octahydro-1H-inden-4-yl]propanoyl-CoA <-> CoA + ATP + 9,17-dioxo-1,2,3,4,10,19-hexanorandrostan-5-oate  (intracellular)
   Genes: MetaCyc_GHUR_1214_MONOMER

371. MNXR24306_i, EC 3.1.26.12
   a polycistronic tRNA precursor <-> a polycistronic tRNA precursor + a tRNA precursor with a 5' extension and a long 3' trailer  (intracellular)